Path2Models BMID000000142340: Pentose phosphate pathway
Organism: Chlamydia trachomatis A/5291
15 reactions and 19 genes.
The model assigns no subsystems; reactions are grouped by the KEGG pathway of their KEGG reaction, so a group may be only a fragment of its pathway. Arrows are two-way because the pipeline did not curate directions.

reaction | equation | compartment | EC | gene rule | PMID
MNXR39694_i: ATP:D-fructose-6-phosphate 1-phosphotransferase | H(+) + D-fructofuranose 1,6-bisphosphate(4-) + ADP <-> ATP + beta-D-fructofuranose 6-phosphate(2-) | intracellular | 2.7.1.11 | A5291_00217 | -
MNXR35757_i: alpha-D-Glucose 6-phosphate ketol-isomerase | beta-D-fructofuranose 6-phosphate(2-) <-> alpha-D-glucose 6-phosphate(2-) | intracellular | 5.3.1.9 | A5291_00404 or MetaCyc_GJU4_399_MONOMER | -
MNXR6501_i: alpha-D-Glucose 6-phosphate ketol-isomerase | alpha-D-glucose 6-phosphate(2-) <-> beta-D-glucose 6-phosphate(2-) | intracellular | 5.1.3.15, 5.3.1.9 | A5291_00404 | -
MNXR2456_i: D-glucose-6-phosphate:NADP+ 1-oxidoreductase | H(+) + 6-O-phosphono-D-glucono-1,5-lactone + NADPH <-> NADP(+) + beta-D-glucose 6-phosphate(2-) | intracellular | 1.1.1.49 | A5291_00197 or MetaCyc_GJU4_194_MONOMER | -
MNXR2793_i: 6-phospho-D-gluconate:NADP+ 2-oxidoreductase (decarboxylating) | CO(2) + D-ribulose 5-phosphate(2-) + NADPH <-> 6-phosphonatooxy-D-gluconate + NADP(+) | intracellular | 1.1.1.-, 1.1.1.44 | A5291_00067 or MetaCyc_GJU4_67_MONOMER | -
MNXR4190_i: 6-Phospho-D-glucono-1,5-lactone lactonohydrolase | H2O + 6-O-phosphono-D-glucono-1,5-lactone <-> H(+) + 6-phosphonatooxy-D-gluconate | intracellular | 3.1.1.31 | A5291_00198 or MetaCyc_GJU4_195_MONOMER | -
MNXR6972_i: D-glyceraldehyde 3-phosphate:NADP+ oxidoreductase | H2O + NADP(+) + D-glyceraldehyde 3-phosphate <-> 2 H(+) + 3-phospho-D-glycerate + NADPH | intracellular | 1.2.1.9 | MetaCyc_GJU4_536_MONOMER | -
MNXR35646_i: D-Fructose 6-phosphate:D-glyceraldehyde-3-phosphate glycolaldehyde transferase | D-xylulose 5-phosphate(2-) + D-erythrose 4-phosphate(2-) <-> D-glyceraldehyde 3-phosphate + beta-D-fructofuranose 6-phosphate(2-) | intracellular | 2.2.1.1 | A5291_00810 or MetaCyc_GJU4_798_MONOMER | -
MNXR56324_i: Sedoheptulose-7-phosphate:D-glyceraldehyde-3-phosphate glycolaldehyde transferase | sedoheptulose 7-phosphate(2-) + D-glyceraldehyde 3-phosphate <-> D-xylulose 5-phosphate(2-) + D-ribose 5-phosphate | intracellular | 2.2.1.1 | A5291_00810 or MetaCyc_GJU4_798_MONOMER | -
MNXR55894_i: D-ribose-5-phosphate aldose-ketose-isomerase | D-ribulose 5-phosphate(2-) <-> D-ribose 5-phosphate | intracellular | 5.3.1.20, 5.3.1.6 | A5291_00227 or MetaCyc_GJU4_224_MONOMER | -
MNXR4653_i: D-Ribulose-5-phosphate 3-epimerase | D-xylulose 5-phosphate(2-) <-> D-ribulose 5-phosphate(2-) | intracellular | 5.1.3.1 | A5291_00124 or MetaCyc_GJU4_125_MONOMER | -
MNXR35645_i: sedoheptulose-7-phosphate:D-glyceraldehyde-3-phosphate glyceronetransferase | D-erythrose 4-phosphate(2-) + beta-D-fructofuranose 6-phosphate(2-) <-> sedoheptulose 7-phosphate(2-) + D-glyceraldehyde 3-phosphate | intracellular | 2.2.1.2 | A5291_00329 or MetaCyc_GJU4_327_MONOMER | -
MNXR2184_i: D-fructose-1,6-bisphosphate D-glyceraldehyde-3-phosphate-lyase (glycerone-phosphate-forming) | D-fructofuranose 1,6-bisphosphate(4-) <-> D-glyceraldehyde 3-phosphate + glycerone phosphate | intracellular | 4.1.2.13 | MetaCyc_GJU4_226_MONOMER | -
MNXR39683_i: D-Fructose-1,6-bisphosphate 1-phosphohydrolase | H2O + D-fructofuranose 1,6-bisphosphate(4-) <-> beta-D-fructofuranose 6-phosphate(2-) + phosphate | intracellular | 3.1.3.11 | A5291_00217 | -
MNXR39702_i: ADP:D-fructose-6-phosphate 1-phosphotransferase | H(+) + AMP + D-fructofuranose 1,6-bisphosphate(4-) <-> ADP + beta-D-fructofuranose 6-phosphate(2-) | intracellular | 2.7.1.146 | A5291_00217 | -

Genes: A5291_00217, A5291_00404, MetaCyc_GJU4_399_MONOMER, A5291_00810, MetaCyc_GJU4_798_MONOMER, A5291_00227, MetaCyc_GJU4_224_MONOMER, A5291_00124, MetaCyc_GJU4_125_MONOMER, A5291_00067, MetaCyc_GJU4_67_MONOMER, A5291_00198, MetaCyc_GJU4_195_MONOMER, A5291_00197, MetaCyc_GJU4_194_MONOMER, A5291_00329, MetaCyc_GJU4_327_MONOMER, MetaCyc_GJU4_226_MONOMER, MetaCyc_GJU4_536_MONOMER